One subsystem of KBase model GCF_000247605.1, a genome-scale metabolic model of Acetobacterium woodii DSM 1030: 11 reactions and 12 genes.
The model file names no subsystems; reactions are grouped by the subsystem or pathway that their identifiers have in BiGG, VMH, KEGG or MetaCyc, so a group may be only a fragment of its pathway.

reaction | equation | compartment | EC | gene rule | PMID
5-Amino-2-oxopentanoate:2-oxoglutarate aminotransferase | 2-Oxoglutarate + L-histidinol-phosphate <-> L-Glutamate + imidazole acetol-phosphate | cytosol | 2.6.1.9 | AWO_RS11450 | -
1-(5-phospho-D-ribosyl)-ATP:diphosphate phospho-alpha-D-ribosyl-transferase | ATP + PRPP -> PPi + H+ + Phosphoribosyl-ATP | cytosol | 2.4.2.17 | AWO_RS11440 or AWO_RS11435 | -
Phosphoribosyl-ATP pyrophosphohydrolase | H2O + Phosphoribosyl-ATP -> PPi + 2 H+ + Phosphoribosyl-AMP | cytosol | 3.6.1.31 | AWO_RS11475 | -
1-(5-phospho-D-ribosyl)-AMP 1,6-hydrolase | H2O + Phosphoribosyl-AMP <-> phosphoribosylformiminoaicar-phosphate | cytosol | 3.5.4.19 | AWO_RS11475 | -
N-(5'-Phospho-D-ribosylformimino)-5-amino-1- (5''-phospho-D-ribosyl)-4-imidazolecarboxamide ketol-isomerase | H+ + phosphoribosylformiminoaicar-phosphate <-> phosphoribulosylformimino-AICAR-phosphate | cytosol | 5.3.1.16 | AWO_RS11465 | -
Imidazole-glycerol-3-phosphate synthase | L-Glutamine + phosphoribulosylformimino-AICAR-phosphate -> L-Glutamate + 2 H+ + D-erythro-imidazol-glycerol-phosphate + AICAR | cytosol | 2.4.2.-, 4.1.3.-, 4.3.2.10 | AWO_RS11460 and AWO_RS11470 | -
D-erythro-1-(Imidazol-4-yl)glycerol 3-phosphate hydro-lyase | D-erythro-imidazol-glycerol-phosphate -> H2O + imidazole acetol-phosphate | cytosol | 4.2.1.19 | AWO_RS11455 | -
L-Histidinol-phosphate phosphohydrolase | H2O + L-histidinol-phosphate -> Phosphate + L-Histidinol | cytosol | 3.1.3.15 | AWO_RS07075 | -
L-Histidinol:NAD+ oxidoreductase | NAD + L-Histidinol <-> NADH + H+ + L-Histidinal | cytosol | 1.1.1.23 | AWO_RS11445 | -
L-Histidinal:NAD+ oxidoreductase | H2O + NAD + L-Histidinal -> NADH + 2 H+ + L-Histidine | cytosol | 1.1.1.23 | AWO_RS11445 | -
Imidazole acetaldehyde:NAD+ oxidoreductase | H2O + NAD + Imidazole acetaldehyde -> NADH + 2 H+ + 4-Imidazoleacetate | cytosol | 1.2.1.3 | AWO_RS00370 and AWO_RS17265 | -

Subsystem: Histidine metabolism